One subsystem of The Consensus Genome-Scale Metabolic Model of Yeast (hongzhonglu/digital_cell_course), a genome-scale metabolic model of Saccharomyces cerevisiae S288C: 30 reactions and 5 genes.

- (1->3)-beta-D-glucan [cell envelope] <-> (1->3)-beta-D-glucan [cytoplasm]. (1->3)-beta-D-glucan transport, no gene assigned.
- choline [cell envelope] <-> choline [cytoplasm]. choline transport, encoded by HNM1 [YGL077C] or PNS1 [YOR161C].
- ATP [cytoplasm] <-> ATP [cell envelope]. ATP transport, cytoplasm-cell envelope, no gene assigned.
- ADP [cytoplasm] <-> ADP [cell envelope]. ADP transport, cytoplasm-cell envelope, no gene assigned.
- H+ [cytoplasm] <-> H+ [cell envelope]. H+ transport, cytoplasm-cell envelope, no gene assigned.
- phosphate [cytoplasm] <-> phosphate [cell envelope]. phosphate transport, cytoplasm-cell envelope, encoded by PHO87 [YCR037C] or PHO90 [YJL198W] or PHO84 [YML123C].
- palmitate [cell envelope] <-> palmitate [cytoplasm]. palmitate transport, cell envelope-cytoplasm, no gene assigned.
- palmitoleate [cell envelope] <-> palmitoleate [cytoplasm]. palmitoleate transport, cell envelope-cytoplasm, no gene assigned.
- stearate [cell envelope] <-> stearate [cytoplasm]. stearate transport, cell envelope-cytoplasm, no gene assigned.
- oleate [cell envelope] <-> oleate [cytoplasm]. oleate transport, cell envelope-cytoplasm, no gene assigned.
- icosanoyl-CoA [cell envelope] <-> icosanoyl-CoA [cytoplasm]. icosanoyl-CoA transport, cell envelope-cytoplasm, no gene assigned.
- docosanoyl-CoA [cell envelope] <-> docosanoyl-CoA [cytoplasm]. docosanoyl-CoA transport, cell envelope-cytoplasm, no gene assigned.
- tetracosanoyl-CoA [cell envelope] <-> tetracosanoyl-CoA [cytoplasm]. tetracosanoyl-CoA transport, cell envelope-cytoplasm, no gene assigned.
- hexacosanoyl-CoA [cell envelope] <-> hexacosanoyl-CoA [cytoplasm]. hexacosanoyl-CoA transport, cell envelope-cytoplasm, no gene assigned.
- 1-phosphatidyl-1D-myo-inositol 4,5-bisphosphate (1-16:0, 2-16:1) [cell envelope] <-> 1-phosphatidyl-1D-myo-inositol 4,5-bisphosphate (1-16:0, 2-16:1) [cytoplasm]. 1-phosphatidyl-1D-myo-inositol 4,5-bisphosphate (1-16:0, 2-16:1) transport, cell envelope-cytoplasm, no gene assigned.
- 1-phosphatidyl-1D-myo-inositol 4,5-bisphosphate (1-16:1, 2-16:1) [cell envelope] <-> 1-phosphatidyl-1D-myo-inositol 4,5-bisphosphate (1-16:1, 2-16:1) [cytoplasm]. 1-phosphatidyl-1D-myo-inositol 4,5-bisphosphate (1-16:1, 2-16:1) transport, cell envelope-cytoplasm, no gene assigned.
- 1-phosphatidyl-1D-myo-inositol 4,5-bisphosphate (1-18:0, 2-16:1) [cell envelope] <-> 1-phosphatidyl-1D-myo-inositol 4,5-bisphosphate (1-18:0, 2-16:1) [cytoplasm]. 1-phosphatidyl-1D-myo-inositol 4,5-bisphosphate (1-18:0, 2-16:1) transport, cell envelope-cytoplasm, no gene assigned.
- 1-phosphatidyl-1D-myo-inositol 4,5-bisphosphate (1-18:1, 2-16:1) [cell envelope] <-> 1-phosphatidyl-1D-myo-inositol 4,5-bisphosphate (1-18:1, 2-16:1) [cytoplasm]. 1-phosphatidyl-1D-myo-inositol 4,5-bisphosphate (1-18:1, 2-16:1) transport, cell envelope-cytoplasm, no gene assigned.
- 1-phosphatidyl-1D-myo-inositol 4,5-bisphosphate (1-16:0, 2-18:1) [cell envelope] <-> 1-phosphatidyl-1D-myo-inositol 4,5-bisphosphate (1-16:0, 2-18:1) [cytoplasm]. 1-phosphatidyl-1D-myo-inositol 4,5-bisphosphate (1-16:0, 2-18:1) transport, cell envelope-cytoplasm, no gene assigned.
- 1-phosphatidyl-1D-myo-inositol 4,5-bisphosphate (1-16:1, 2-18:1) [cell envelope] <-> 1-phosphatidyl-1D-myo-inositol 4,5-bisphosphate (1-16:1, 2-18:1) [cytoplasm]. 1-phosphatidyl-1D-myo-inositol 4,5-bisphosphate (1-16:1, 2-18:1) transport, cell envelope-cytoplasm, no gene assigned.
- 1-phosphatidyl-1D-myo-inositol 4,5-bisphosphate (1-18:0, 2-18:1) [cell envelope] <-> 1-phosphatidyl-1D-myo-inositol 4,5-bisphosphate (1-18:0, 2-18:1) [cytoplasm]. 1-phosphatidyl-1D-myo-inositol 4,5-bisphosphate (1-18:0, 2-18:1) transport, cell envelope-cytoplasm, no gene assigned.
- 1-phosphatidyl-1D-myo-inositol 4,5-bisphosphate (1-18:1, 2-18:1) [cell envelope] <-> 1-phosphatidyl-1D-myo-inositol 4,5-bisphosphate (1-18:1, 2-18:1) [cytoplasm]. 1-phosphatidyl-1D-myo-inositol 4,5-bisphosphate (1-18:1, 2-18:1) transport, cell envelope-cytoplasm, no gene assigned.
- 1-phosphatidyl-1D-myo-inositol 4-phosphate (1-16:0, 2-16:1) [cell envelope] <-> 1-phosphatidyl-1D-myo-inositol 4-phosphate (1-16:0, 2-16:1) [cytoplasm]. 1-phosphatidyl-1D-myo-inositol 4-phosphate (1-16:0, 2-16:1) transport, cell envelope-cytoplasm, no gene assigned.
- 1-phosphatidyl-1D-myo-inositol 4-phosphate (1-16:1, 2-16:1) [cell envelope] <-> 1-phosphatidyl-1D-myo-inositol 4-phosphate (1-16:1, 2-16:1) [cytoplasm]. 1-phosphatidyl-1D-myo-inositol 4-phosphate (1-16:1, 2-16:1) transport, cell envelope-cytoplasm, no gene assigned.
- 1-phosphatidyl-1D-myo-inositol 4-phosphate (1-18:0, 2-16:1) [cell envelope] <-> 1-phosphatidyl-1D-myo-inositol 4-phosphate (1-18:0, 2-16:1) [cytoplasm]. 1-phosphatidyl-1D-myo-inositol 4-phosphate (1-18:0, 2-16:1) transport, cell envelope-cytoplasm, no gene assigned.
- 1-phosphatidyl-1D-myo-inositol 4-phosphate (1-18:1, 2-16:1) [cell envelope] <-> 1-phosphatidyl-1D-myo-inositol 4-phosphate (1-18:1, 2-16:1) [cytoplasm]. 1-phosphatidyl-1D-myo-inositol 4-phosphate (1-18:1, 2-16:1) transport, cell envelope-cytoplasm, no gene assigned.
- 1-phosphatidyl-1D-myo-inositol 4-phosphate (1-16:0, 2-18:1) [cell envelope] <-> 1-phosphatidyl-1D-myo-inositol 4-phosphate (1-16:0, 2-18:1) [cytoplasm]. 1-phosphatidyl-1D-myo-inositol 4-phosphate (1-16:0, 2-18:1) transport, cell envelope-cytoplasm, no gene assigned.
- 1-phosphatidyl-1D-myo-inositol 4-phosphate (1-16:1, 2-18:1) [cell envelope] <-> 1-phosphatidyl-1D-myo-inositol 4-phosphate (1-16:1, 2-18:1) [cytoplasm]. 1-phosphatidyl-1D-myo-inositol 4-phosphate (1-16:1, 2-18:1) transport, cell envelope-cytoplasm, no gene assigned.
- 1-phosphatidyl-1D-myo-inositol 4-phosphate (1-18:0, 2-18:1) [cell envelope] <-> 1-phosphatidyl-1D-myo-inositol 4-phosphate (1-18:0, 2-18:1) [cytoplasm]. 1-phosphatidyl-1D-myo-inositol 4-phosphate (1-18:0, 2-18:1) transport, cell envelope-cytoplasm, no gene assigned.
- 1-phosphatidyl-1D-myo-inositol 4-phosphate (1-18:1, 2-18:1) [cell envelope] <-> 1-phosphatidyl-1D-myo-inositol 4-phosphate (1-18:1, 2-18:1) [cytoplasm]. 1-phosphatidyl-1D-myo-inositol 4-phosphate (1-18:1, 2-18:1) transport, cell envelope-cytoplasm, no gene assigned.

Subsystem: Transport [c, ce]